Roseibacterium-elongatum (paromita98/RECONSTRUCTION-OF-GENOME-SCALE-METABOLIC-MODEL): 2-deoxy-D-ribose degradation I
Organism: Roseicyclus elongatus
3 reactions.

- deoxyribose-5-phosphate ⇌ Acetaldehyde + Glyceraldehyde3-phosphate in the cytosol. 2-deoxy-D-ribose-5-phosphate acetaldehyde-lyase (D-glyceraldehyde-3-phosphate-forming) (EC 4.1.2.4), no gene assigned.
- NAD + CoA + Acetaldehyde ⇌ H+ + NADH + Acetyl-CoA in the cytosol. acetaldehyde:NAD+ oxidoreductase (CoA-acetylating) (EC 1.2.1.10), no gene assigned.
- NAD + CoA + Butanal ⇌ H+ + NADH + Butyryl-CoA in the cytosol. butanal:NAD+ oxidoreductase (CoA-acylating) (EC 1.2.1.10), no gene assigned.